A KEGG organism pathway
Organism: Serratia sp. MYb239 (Prokaryotes > Bacteria > Enterobacteria > Serratia) (part 3 of 11)
Projected from a reference pathway through KEGG orthologs, so not all of it need apply to this organism.

## Reaction sequence 14
(6) N-Succinyl-2-L-amino-6-oxoheptanedioate <=> N-Succinyl-LL-2,6-diaminoheptanedioate. N-Succinyl-LL-2,6-diaminoheptanedioate + 2-Oxoglutarate <=> N-Succinyl-2-L-amino-6-oxoheptanedioate + L-Glutamate (R04475, EC 2.6.1.17). Catalysed by acetylornithine/N-succinyldiaminopimelate aminotransferase: CLM71_22135.
(7) N-Succinyl-LL-2,6-diaminoheptanedioate <=> LL-2,6-Diaminoheptanedioate. N-Succinyl-LL-2,6-diaminoheptanedioate + H2O <=> Succinate + LL-2,6-Diaminoheptanedioate (R02734, EC 3.5.1.18). Catalysed by succinyl-diaminopimelate desuccinylase: dapE (CLM71_17290).
(8) LL-2,6-Diaminoheptanedioate <=> meso-2,6-Diaminoheptanedioate (R02735, EC 5.1.1.7). Catalysed by diaminopimelate epimerase: CLM71_00840.
(9) meso-2,6-Diaminoheptanedioate <=> L-Lysine. meso-2,6-Diaminoheptanedioate <=> L-Lysine + CO2 (R00451, EC 4.1.1.20). Catalysed by diaminopimelate decarboxylase: CLM71_18795.

## Reaction sequence 15 (genes listed for only part of it)
(1) L-Aspartate <=> 4-Phospho-L-aspartate. Reaction R00480 (CLM71_21650, CLM71_03080, metL), as in step 1 of reaction sequence 14.
(2) 4-Phospho-L-aspartate <=> L-Aspartate 4-semialdehyde. Reaction R02291 (asd), as in step 2 of reaction sequence 14.
(3) L-Aspartate 4-semialdehyde <=> L-Homoserine. L-Homoserine + NAD+ <=> L-Aspartate 4-semialdehyde + NADH + H+ (R01773, EC 1.1.1.3). Catalysed by bifunctional aspartokinase / homoserine dehydrogenase 1: CLM71_03080; bifunctional aspartokinase / homoserine dehydrogenase 2: metL. Alternatively: L-Homoserine + NADP+ <=> L-Aspartate 4-semialdehyde + NADPH + H+ (R01775, EC 1.1.1.3). Catalysed by bifunctional aspartokinase / homoserine dehydrogenase 1: CLM71_03080; bifunctional aspartokinase / homoserine dehydrogenase 2: metL.
(4) L-Homoserine <=> O-Succinyl-L-homoserine. Succinyl-CoA + L-Homoserine <=> CoA + O-Succinyl-L-homoserine (R01777, EC 2.3.1.46). Catalysed by homoserine O-succinyltransferase/O-acetyltransferase: CLM71_21715.
(5) O-Succinyl-L-homoserine <=> L-Cystathionine. O-Succinyl-L-homoserine + L-Cysteine <=> L-Cystathionine + Succinate (R03260, EC 2.5.1.48). Catalysed by cystathionine gamma-synthase: CLM71_22950.
(6) From the product of step 3: L-Homoserine <=> O-Phospho-L-homoserine. ATP + L-Homoserine <=> ADP + O-Phospho-L-homoserine (R01771, EC 2.7.1.39). Catalysed by homoserine kinase: CLM71_03085.
(7) O-Phospho-L-homoserine <=> L-Cystathionine. Reaction R13363. No gene is listed for this step.
(8) L-Cystathionine <=> L-Homocysteine. L-Cystathionine + H2O <=> L-Homocysteine + Ammonia + Pyruvate (R01286, EC 4.4.1.13). Catalysed by cysteine-S-conjugate beta-lyase: CLM71_20435; cysteine-S-conjugate beta-lyase: CLM71_12350, CLM71_13150.
(9) L-Homocysteine <=> L-Methionine. 5-Methyltetrahydrofolate + L-Homocysteine <=> Tetrahydrofolate + L-Methionine (R00946, EC 2.1.1.13). Catalysed by 5-methyltetrahydrofolate--homocysteine methyltransferase: CLM71_21670. Alternatively: 5-Methyltetrahydropteroyltri-L-glutamate + L-Homocysteine <=> Tetrahydropteroyltri-L-glutamate + L-Methionine (R04405, EC 2.1.1.14). Catalysed by 5-methyltetrahydropteroyltriglutamate--homocysteine methyltransferase: CLM71_01155, CLM71_06720.

## Reaction sequence 16
(1) GTP <=> 2,5-Diamino-6-(5-phospho-D-ribosylamino)pyrimidin-4(3H)-one. GTP + 4 H2O <=> Formate + 2,5-Diamino-6-(5-phospho-D-ribosylamino)pyrimidin-4(3H)-one + 2 Orthophosphate (R00425, EC 3.5.4.25). Catalysed by GTP cyclohydrolase II: ribA (CLM71_12520).
(2) 2,5-Diamino-6-(5-phospho-D-ribosylamino)pyrimidin-4(3H)-one <=> 5-Amino-6-(5'-phosphoribosylamino)uracil. 2,5-Diamino-6-(5-phospho-D-ribosylamino)pyrimidin-4(3H)-one + H2O <=> 5-Amino-6-(5'-phosphoribosylamino)uracil + Ammonia (R03459, EC 3.5.4.26). Catalysed by diaminohydroxyphosphoribosylaminopyrimidine deaminase / 5-amino-6-(5-phosphoribosylamino)uracil reductase: ribD (CLM71_04805).
(3) 5-Amino-6-(5'-phosphoribosylamino)uracil <=> 5-Amino-6-(5'-phospho-D-ribitylamino)uracil. 5-Amino-6-(5'-phospho-D-ribitylamino)uracil + NADP+ <=> 5-Amino-6-(5'-phosphoribosylamino)uracil + NADPH + H+ (R03458, EC 1.1.1.193). Catalysed by diaminohydroxyphosphoribosylaminopyrimidine deaminase / 5-amino-6-(5-phosphoribosylamino)uracil reductase: ribD.
(4) 5-Amino-6-(5'-phospho-D-ribitylamino)uracil <=> 5-Amino-6-(1-D-ribitylamino)uracil. 5-Amino-6-(5'-phospho-D-ribitylamino)uracil + H2O <=> 5-Amino-6-(1-D-ribitylamino)uracil + Orthophosphate (R07280, EC 3.1.3.104). Catalysed by FMN hydrolase / 5-amino-6-(5-phospho-D-ribitylamino)uracil phosphatase: CLM71_00855.
(5) New starting compound: D-Ribulose 5-phosphate <=> L-3,4-Dihydroxybutan-2-one 4-phosphate. D-Ribulose 5-phosphate <=> L-3,4-Dihydroxybutan-2-one 4-phosphate + Formate (R07281, EC 4.1.99.12). Catalysed by 3,4-dihydroxy 2-butanone 4-phosphate synthase: ribB (CLM71_20595).
(6) 5-Amino-6-(1-D-ribitylamino)uracil + L-3,4-Dihydroxybutan-2-one 4-phosphate <=> 6,7-Dimethyl-8-(D-ribityl)lumazine. 5-Amino-6-(1-D-ribitylamino)uracil + L-3,4-Dihydroxybutan-2-one 4-phosphate <=> 6,7-Dimethyl-8-(D-ribityl)lumazine + 2 H2O + Orthophosphate (R04457, EC 2.5.1.78). Catalysed by 6,7-dimethyl-8-ribityllumazine synthase: CLM71_04810.
(7) 6,7-Dimethyl-8-(D-ribityl)lumazine <=> Riboflavin. 2 6,7-Dimethyl-8-(D-ribityl)lumazine <=> Riboflavin + 5-Amino-6-(1-D-ribitylamino)uracil (R00066, EC 2.5.1.9). Catalysed by riboflavin synthase: CLM71_10680.
(8) Riboflavin <=> FMN. ATP + Riboflavin <=> ADP + FMN (R00549, EC 2.7.1.26). Catalysed by riboflavin kinase / FMN adenylyltransferase: CLM71_03150.
(9) FMN <=> FAD. ATP + FMN <=> Diphosphate + FAD (R00161, EC 2.7.7.2). Catalysed by riboflavin kinase / FMN adenylyltransferase: CLM71_03150.

## Reaction sequence 17
(1) Chorismate <=> Isochorismate (R01717, EC 5.4.4.2). Catalysed by isochorismate synthase: CLM71_16945; menaquinone-specific isochorismate synthase: CLM71_16275.
(2) Isochorismate <=> 2-Succinyl-5-enolpyruvyl-6-hydroxy-3-cyclohexene-1-carboxylate. Isochorismate + 2-Oxoglutarate <=> 2-Succinyl-5-enolpyruvyl-6-hydroxy-3-cyclohexene-1-carboxylate + CO2 (R08165, EC 2.2.1.9). Catalysed by 2-succinyl-5-enolpyruvyl-6-hydroxy-3-cyclohexene-1-carboxylate synthase: CLM71_16270.
(3) 2-Succinyl-5-enolpyruvyl-6-hydroxy-3-cyclohexene-1-carboxylate <=> (1R,6R)-6-Hydroxy-2-succinylcyclohexa-2,4-diene-1-carboxylate. 2-Succinyl-5-enolpyruvyl-6-hydroxy-3-cyclohexene-1-carboxylate <=> (1R,6R)-6-Hydroxy-2-succinylcyclohexa-2,4-diene-1-carboxylate + Pyruvate (R08166, EC 4.2.99.20). Catalysed by 2-succinyl-6-hydroxy-2,4-cyclohexadiene-1-carboxylate synthase: CLM71_16265.
(4) (1R,6R)-6-Hydroxy-2-succinylcyclohexa-2,4-diene-1-carboxylate <=> 2-Succinylbenzoate. 2-Succinylbenzoate + H2O <=> (1R,6R)-6-Hydroxy-2-succinylcyclohexa-2,4-diene-1-carboxylate (R04031, EC 4.2.1.113). Catalysed by o-succinylbenzoate synthase: CLM71_16255.
(5) 2-Succinylbenzoate <=> 2-Succinylbenzoyl-CoA. ATP + 2-Succinylbenzoate + CoA <=> AMP + Diphosphate + 2-Succinylbenzoyl-CoA (R04030, EC 6.2.1.26). Catalysed by o-succinylbenzoate---CoA ligase: CLM71_16250.
(6) 2-Succinylbenzoyl-CoA <=> 1,4-Dihydroxy-2-naphthoyl-CoA. 2-Succinylbenzoyl-CoA <=> 1,4-Dihydroxy-2-naphthoyl-CoA + H2O (R07263, EC 4.1.3.36). Catalysed by naphthoate synthase: CLM71_16260.
(7) 1,4-Dihydroxy-2-naphthoyl-CoA <=> 1,4-Dihydroxy-2-naphthoate. 1,4-Dihydroxy-2-naphthoyl-CoA + H2O <=> 1,4-Dihydroxy-2-naphthoate + CoA (R07262, EC 3.1.2.28). Catalysed by 1,4-dihydroxy-2-naphthoyl-CoA hydrolase: CLM71_10590.
(8) 1,4-Dihydroxy-2-naphthoate + all-trans-Polyprenyl diphosphate <=> Demethylmenaquinol. all-trans-Polyprenyl diphosphate + 1,4-Dihydroxy-2-naphthoate <=> Demethylmenaquinol + Diphosphate + CO2 (R10757, EC 2.5.1.74). Catalysed by 1,4-dihydroxy-2-naphthoate polyprenyltransferase: CLM71_22990.
(9) Demethylmenaquinol <=> Menaquinol. Demethylmenaquinol + S-Adenosyl-L-methionine <=> Menaquinol + S-Adenosyl-L-homocysteine (R09736, EC 2.1.1.163). Catalysed by demethylmenaquinone methyltransferase / 2-methoxy-6-polyprenyl-1,4-benzoquinol methylase: CLM71_01200.

## Reaction sequence 18
(1) Chorismate <=> 4-Hydroxybenzoate. 4-Hydroxybenzoate + Pyruvate <=> Chorismate (R01302, EC 4.1.3.40). Catalysed by chorismate lyase: CLM71_21590.
(2) 4-Hydroxybenzoate + all-trans-Polyprenyl diphosphate <=> 4-Hydroxy-3-polyprenylbenzoate. all-trans-Polyprenyl diphosphate + 4-Hydroxybenzoate <=> 4-Hydroxy-3-polyprenylbenzoate + Diphosphate (R05000, EC 2.5.1.39). Catalysed by 4-hydroxybenzoate polyprenyltransferase: ubiA (CLM71_21585).
(3) 4-Hydroxy-3-polyprenylbenzoate <=> 2-Polyprenylphenol. 2-Polyprenylphenol + CO2 <=> 4-Hydroxy-3-polyprenylbenzoate (R04985, EC 4.1.1.98). Catalysed by 4-hydroxy-3-polyprenylbenzoate decarboxylase: CLM71_01250; flavin prenyltransferase: CLM71_16510.
(4) 2-Polyprenylphenol <=> 2-Polyprenyl-6-hydroxyphenol. 2-Polyprenylphenol + NADPH + H+ + Oxygen <=> 2-Polyprenyl-6-hydroxyphenol + NADP+ + H2O (R08768, EC 1.14.13.240). Catalysed by 2-polyprenylphenol 6-hydroxylase: CLM71_19105.
(5) 2-Polyprenyl-6-hydroxyphenol <=> 2-Polyprenyl-6-methoxyphenol. 2-Polyprenyl-6-hydroxyphenol + S-Adenosyl-L-methionine <=> 2-Polyprenyl-6-methoxyphenol + S-Adenosyl-L-homocysteine (R08769, EC 2.1.1.222). Catalysed by 2-polyprenyl-6-hydroxyphenyl methylase / 3-demethylubiquinone-9 3-methyltransferase: CLM71_16205.
(6) 2-Polyprenyl-6-methoxyphenol <=> 2-Methoxy-6-all-trans-polyprenyl-1,4-benzoquinol. 2-Polyprenyl-6-methoxyphenol + Oxygen <=> 2-Methoxy-6-all-trans-polyprenyl-1,4-benzoquinol + H2O (R12658, EC 1.14.13.-). Catalysed by 2-octaprenyl-6-methoxyphenol hydroxylase: CLM71_19110.
(7) 2-Methoxy-6-all-trans-polyprenyl-1,4-benzoquinol <=> 5-Methoxy-2-methyl-3-(all-trans-polyprenyl)benzene-1,4-diol. S-Adenosyl-L-methionine + 2-Methoxy-6-all-trans-polyprenyl-1,4-benzoquinol <=> S-Adenosyl-L-homocysteine + 5-Methoxy-2-methyl-3-(all-trans-polyprenyl)benzene-1,4-diol (R09737, EC 2.1.1.201). Catalysed by demethylmenaquinone methyltransferase / 2-methoxy-6-polyprenyl-1,4-benzoquinol methylase: CLM71_01200.
(8) 5-Methoxy-2-methyl-3-(all-trans-polyprenyl)benzene-1,4-diol <=> 3-Demethylubiquinol. 5-Methoxy-2-methyl-3-(all-trans-polyprenyl)benzene-1,4-diol + Reduced acceptor + Oxygen <=> 3-Demethylubiquinol + Acceptor + H2O (R12067, EC 1.14.99.60). Catalysed by 3-demethoxyubiquinol 3-hydroxylase: ubiF (CLM71_05530).
(9) 3-Demethylubiquinol <=> Ubiquinol. S-Adenosyl-L-methionine + 3-Demethylubiquinol <=> S-Adenosyl-L-homocysteine + Ubiquinol (R12657, EC 2.1.1.64). Catalysed by 2-polyprenyl-6-hydroxyphenyl methylase / 3-demethylubiquinone-9 3-methyltransferase: CLM71_16205.

## Reaction sequence 19
(1) D-Glyceraldehyde 3-phosphate + Pyruvate <=> 1-Deoxy-D-xylulose 5-phosphate. Pyruvate + D-Glyceraldehyde 3-phosphate <=> 1-Deoxy-D-xylulose 5-phosphate + CO2 (R05636, EC 2.2.1.7). Catalysed by 1-deoxy-D-xylulose-5-phosphate synthase: CLM71_04830.
(2) 1-Deoxy-D-xylulose 5-phosphate <=> 2-C-Methyl-D-erythritol 4-phosphate. 2-C-Methyl-D-erythritol 4-phosphate + NADP+ <=> 1-Deoxy-D-xylulose 5-phosphate + NADPH + H+ (R05688, EC 1.1.1.267). Catalysed by 1-deoxy-D-xylulose-5-phosphate reductoisomerase: CLM71_18510.
(3) 2-C-Methyl-D-erythritol 4-phosphate <=> 4-(Cytidine 5'-diphospho)-2-C-methyl-D-erythritol. 2-C-Methyl-D-erythritol 4-phosphate + CTP <=> 4-(Cytidine 5'-diphospho)-2-C-methyl-D-erythritol + Diphosphate (R05633, EC 2.7.7.60). Catalysed by 2-C-methyl-D-erythritol 4-phosphate cytidylyltransferase: CLM71_03795.
(4) 4-(Cytidine 5'-diphospho)-2-C-methyl-D-erythritol <=> 2-Phospho-4-(cytidine 5'-diphospho)-2-C-methyl-D-erythritol. 4-(Cytidine 5'-diphospho)-2-C-methyl-D-erythritol + ATP <=> 2-Phospho-4-(cytidine 5'-diphospho)-2-C-methyl-D-erythritol + ADP (R05634, EC 2.7.1.148). Catalysed by 4-diphosphocytidyl-2-C-methyl-D-erythritol kinase: CLM71_13295.
(5) 2-Phospho-4-(cytidine 5'-diphospho)-2-C-methyl-D-erythritol <=> 2-C-Methyl-D-erythritol 2,4-cyclodiphosphate. 2-Phospho-4-(cytidine 5'-diphospho)-2-C-methyl-D-erythritol <=> 2-C-Methyl-D-erythritol 2,4-cyclodiphosphate + CMP (R05637, EC 4.6.1.12). Catalysed by 2-C-methyl-D-erythritol 2,4-cyclodiphosphate synthase: CLM71_03800.
(6) 2-C-Methyl-D-erythritol 2,4-cyclodiphosphate <=> 1-Hydroxy-2-methyl-2-butenyl 4-diphosphate. 2-C-Methyl-D-erythritol 2,4-cyclodiphosphate + 2 Reduced ferredoxin <=> 1-Hydroxy-2-methyl-2-butenyl 4-diphosphate + H2O + 2 Oxidized ferredoxin (R08689, EC 1.17.7.1). Catalysed by (E)-4-hydroxy-3-methylbut-2-enyl-diphosphate synthase: CLM71_17800. Alternatively: 1-Hydroxy-2-methyl-2-butenyl 4-diphosphate + H2O + Oxidized flavodoxin <=> 2-C-Methyl-D-erythritol 2,4-cyclodiphosphate + Reduced flavodoxin (R10859, EC 1.17.7.3). Catalysed by (E)-4-hydroxy-3-methylbut-2-enyl-diphosphate synthase: CLM71_17800.
(7) 1-Hydroxy-2-methyl-2-butenyl 4-diphosphate <=> Isopentenyl diphosphate. 1-Hydroxy-2-methyl-2-butenyl 4-diphosphate + 2 Reduced ferredoxin + 2 H+ <=> Isopentenyl diphosphate + 2 Oxidized ferredoxin + H2O (R05884, EC 1.17.7.4). Catalysed by 4-hydroxy-3-methylbut-2-en-1-yl diphosphate reductase: CLM71_03170.
(8) Isopentenyl diphosphate <=> Dimethylallyl diphosphate (R01123, EC 5.3.3.2). Catalysed by isopentenyl-diphosphate Delta-isomerase: CLM71_07555.

## Reaction sequence 20
(1) Phenylacetic acid <=> Phenylacetyl-CoA. ATP + Phenylacetic acid + CoA <=> AMP + Diphosphate + Phenylacetyl-CoA (R02539, EC 6.2.1.30). Catalysed by phenylacetate-CoA ligase: paaF (CLM71_15010).
(2) Phenylacetyl-CoA <=> 2-(1,2-Epoxy-1,2-dihydrophenyl)acetyl-CoA. Phenylacetyl-CoA + Oxygen + NADPH + H+ <=> 2-(1,2-Epoxy-1,2-dihydrophenyl)acetyl-CoA + H2O + NADP+ (R09838, EC 1.14.13.149). Catalysed by ring-1,2-phenylacetyl-CoA epoxidase subunit PaaA: CLM71_14960; ring-1,2-phenylacetyl-CoA epoxidase subunit PaaB: CLM71_14965; ring-1,2-phenylacetyl-CoA epoxidase subunit PaaC: paaI (CLM71_14970); ring-1,2-phenylacetyl-CoA epoxidase subunit PaaD: paaJ (CLM71_14975); ring-1,2-phenylacetyl-CoA epoxidase subunit PaaE: CLM71_14980.
(3) 2-(1,2-Epoxy-1,2-dihydrophenyl)acetyl-CoA <=> 2-Oxepin-2(3H)-ylideneacetyl-CoA (R09837, EC 5.3.3.18). Catalysed by 2-(1,2-epoxy-1,2-dihydrophenyl)acetyl-CoA isomerase: paaB (CLM71_14990).
(4) 2-Oxepin-2(3H)-ylideneacetyl-CoA <=> 3-Oxo-5,6-dehydrosuberyl-CoA semialdehyde. 2-Oxepin-2(3H)-ylideneacetyl-CoA + H2O <=> 3-Oxo-5,6-dehydrosuberyl-CoA semialdehyde (R09836, EC 3.3.2.12). Catalysed by oxepin-CoA hydrolase / 3-oxo-5,6-dehydrosuberyl-CoA semialdehyde dehydrogenase: CLM71_14955.
(5) 3-Oxo-5,6-dehydrosuberyl-CoA semialdehyde <=> 3-Oxo-5,6-dehydrosuberyl-CoA. 3-Oxo-5,6-dehydrosuberyl-CoA semialdehyde + NADP+ + H2O <=> 3-Oxo-5,6-dehydrosuberyl-CoA + NADPH + H+ (R09820, EC 1.2.1.91). Catalysed by oxepin-CoA hydrolase / 3-oxo-5,6-dehydrosuberyl-CoA semialdehyde dehydrogenase: CLM71_14955.
(6) 3-Oxo-5,6-dehydrosuberyl-CoA <=> 5-Carboxy-2-pentenoyl-CoA. 3-Oxo-5,6-dehydrosuberyl-CoA + CoA <=> 5-Carboxy-2-pentenoyl-CoA + Acetyl-CoA (R09839, EC 2.3.1.223). Catalysed by 3-oxo-5,6-didehydrosuberyl-CoA/3-oxoadipyl-CoA thiolase: pcaF (CLM71_15005); 2-(1,2-epoxy-1,2-dihydrophenyl)acetyl-CoA isomerase: paaB.
(7) 5-Carboxy-2-pentenoyl-CoA <=> (3S)-3-Hydroxyadipyl-CoA. 5-Carboxy-2-pentenoyl-CoA + H2O <=> (3S)-3-Hydroxyadipyl-CoA (R06942, EC 4.2.1.17). Catalysed by enoyl-CoA hydratase: CLM71_14985; 3-hydroxyacyl-CoA dehydrogenase / enoyl-CoA hydratase / 3-hydroxybutyryl-CoA epimerase: fadJ; 3-hydroxyacyl-CoA dehydrogenase / enoyl-CoA hydratase / 3-hydroxybutyryl-CoA epimerase / enoyl-CoA isomerase: fadB.
(8) (3S)-3-Hydroxyadipyl-CoA <=> 3-Oxoadipyl-CoA. (3S)-3-Hydroxyadipyl-CoA + NAD+ <=> 3-Oxoadipyl-CoA + NADH + H+ (R06941, EC 1.1.1.157, 1.1.1.35). Catalysed by 3-hydroxybutyryl-CoA dehydrogenase: CLM71_02635, CLM71_14995; 3-hydroxyacyl-CoA dehydrogenase / enoyl-CoA hydratase / 3-hydroxybutyryl-CoA epimerase: fadJ; 3-hydroxyacyl-CoA dehydrogenase / enoyl-CoA hydratase / 3-hydroxybutyryl-CoA epimerase / enoyl-CoA isomerase: fadB.
(9) 3-Oxoadipyl-CoA <=> Succinyl-CoA. Succinyl-CoA + Acetyl-CoA <=> CoA + 3-Oxoadipyl-CoA (R00829, EC 2.3.1.16, 2.3.1.174). Catalysed by acetyl-CoA acyltransferase: CLM71_01260, fadI; 3-oxo-5,6-didehydrosuberyl-CoA/3-oxoadipyl-CoA thiolase: pcaF.

## Reaction sequence 21 (genes listed for only part of it)
(1) Sulfur-carrier protein <=> Adenylyl-[sulfur-carrier protein]. Sulfur-carrier protein + ATP <=> Adenylyl-[sulfur-carrier protein] + Diphosphate (R07459, EC 2.7.7.73). Catalysed by sulfur carrier protein ThiS adenylyltransferase: CLM71_01420.
(2) Adenylyl-[sulfur-carrier protein] <=> Thiocarboxy-[sulfur-carrier protein]. [Enzyme]-S-sulfanylcysteine + Adenylyl-[sulfur-carrier protein] + Reduced acceptor <=> AMP + Thiocarboxy-[sulfur-carrier protein] + [Enzyme]-cysteine + Acceptor (R07461, EC 2.8.1.4). Catalysed by tRNA uracil 4-sulfurtransferase: CLM71_04845.
(3) New starting compound: L-Tyrosine <=> Iminoglycine. L-Tyrosine + S-Adenosyl-L-methionine + Reduced acceptor <=> Iminoglycine + 4-Cresol + 5'-Deoxyadenosine + L-Methionine + Acceptor (R10246, EC 4.1.99.19). Catalysed by 2-iminoacetate synthase: CLM71_01405.
(4) 1-Deoxy-D-xylulose 5-phosphate + Iminoglycine + Thiocarboxy-[sulfur-carrier protein] <=> 2-[(2R,5Z)-2-Carboxy-4-methylthiazol-5(2H)-ylidene]ethyl phosphate. 1-Deoxy-D-xylulose 5-phosphate + Iminoglycine + Thiocarboxy-[sulfur-carrier protein] <=> 2-[(2R,5Z)-2-Carboxy-4-methylthiazol-5(2H)-ylidene]ethyl phosphate + Sulfur-carrier protein + 2 H2O (R10247, EC 2.8.1.10). Catalysed by thiazole synthase: CLM71_01410.
(5) 2-[(2R,5Z)-2-Carboxy-4-methylthiazol-5(2H)-ylidene]ethyl phosphate <=> 2-(2-Carboxy-4-methylthiazol-5-yl)ethyl phosphate. Reaction R09977. No gene is listed for this step.
(6) New starting compound: Aminoimidazole ribotide <=> 4-Amino-2-methyl-5-(phosphooxymethyl)pyrimidine. Aminoimidazole ribotide + S-Adenosyl-L-methionine <=> 4-Amino-2-methyl-5-(phosphooxymethyl)pyrimidine + 5'-Deoxyadenosine + L-Methionine + Formate + CO (R03472, EC 4.1.99.17). Catalysed by phosphomethylpyrimidine synthase: CLM71_01430.
(7) 4-Amino-2-methyl-5-(phosphooxymethyl)pyrimidine <=> 4-Amino-5-hydroxymethyl-2-methylpyrimidine diphosphate. ATP + 4-Amino-2-methyl-5-(phosphooxymethyl)pyrimidine <=> ADP + 4-Amino-5-hydroxymethyl-2-methylpyrimidine diphosphate (R04509, EC 2.7.4.7). Catalysed by hydroxymethylpyrimidine/phosphomethylpyrimidine kinase: thiD (CLM71_17535).
(8) 4-Amino-5-hydroxymethyl-2-methylpyrimidine diphosphate + 2-(2-Carboxy-4-methylthiazol-5-yl)ethyl phosphate <=> Thiamin monophosphate. 4-Amino-5-hydroxymethyl-2-methylpyrimidine diphosphate + 2-(2-Carboxy-4-methylthiazol-5-yl)ethyl phosphate <=> Thiamin monophosphate + Diphosphate + CO2 (R10712, EC 2.5.1.3). Catalysed by thiamine-phosphate pyrophosphorylase: CLM71_01425.
(9) Thiamin monophosphate <=> Thiamin diphosphate. ATP + Thiamin monophosphate <=> ADP + Thiamin diphosphate (R00617, EC 2.7.4.16). Catalysed by thiamine-monophosphate kinase: CLM71_04820.

## Reaction sequence 22
(1) ADP <=> dADP. dADP + Thioredoxin disulfide + H2O <=> Thioredoxin + ADP (R02017, EC 1.17.4.1). Catalysed by ribonucleoside-diphosphate reductase alpha chain: CLM71_16210, CLM71_18205; ribonucleoside-diphosphate reductase beta chain: CLM71_16215, nrdF (CLM71_18210).
(2) dADP <=> dATP. ATP + dADP <=> ADP + dATP (R01137, EC 2.7.4.6). Catalysed by nucleoside-diphosphate kinase: CLM71_17820.
(3) New starting compound: GDP <=> dGDP. dGDP + Thioredoxin disulfide + H2O <=> GDP + Thioredoxin (R02019, EC 1.17.4.1). Catalysed by ribonucleoside-diphosphate reductase alpha chain: CLM71_16210, CLM71_18205; ribonucleoside-diphosphate reductase beta chain: CLM71_16215, nrdF.
(4) dGDP <=> dGTP. ATP + dGDP <=> ADP + dGTP (R01857, EC 2.7.4.6). Catalysed by nucleoside-diphosphate kinase: CLM71_17820.
(5) New starting compound: CDP <=> dCDP. dCDP + Thioredoxin disulfide + H2O <=> Thioredoxin + CDP (R02024, EC 1.17.4.1). Catalysed by ribonucleoside-diphosphate reductase alpha chain: CLM71_16210, CLM71_18205; ribonucleoside-diphosphate reductase beta chain: CLM71_16215, nrdF.
(6) dCDP <=> dCTP. ATP + dCDP <=> ADP + dCTP (R02326, EC 2.7.4.6). Catalysed by nucleoside-diphosphate kinase: CLM71_17820.
(7) New starting compound: UDP <=> dUDP. dUDP + Thioredoxin disulfide + H2O <=> Thioredoxin + UDP (R02018, EC 1.17.4.1). Catalysed by ribonucleoside-diphosphate reductase alpha chain: CLM71_16210, CLM71_18205; ribonucleoside-diphosphate reductase beta chain: CLM71_16215, nrdF.
(8) dUDP <=> dUTP. ATP + dUDP <=> ADP + dUTP (R02331, EC 2.7.4.6). Catalysed by nucleoside-diphosphate kinase: CLM71_17820.

## Reaction sequence 23
(1) Oxaloacetate <=> Phosphoenolpyruvate. ATP + Oxaloacetate <=> ADP + Phosphoenolpyruvate + CO2 (R00341, EC 4.1.1.49). Catalysed by phosphoenolpyruvate carboxykinase (ATP): pckA (CLM71_09545), pckA (CLM71_22310).
(2) Phosphoenolpyruvate <=> 2-Phospho-D-glycerate. Reaction R00658 (CLM71_03675), as in step 9 of reaction sequence 13.
(3) 2-Phospho-D-glycerate <=> 3-Phospho-D-glycerate. Reaction R01518 (CLM71_05910, CLM71_23105, CLM71_00555, CLM71_03050), as in step 8 of reaction sequence 13.
(4) 3-Phospho-D-glycerate <=> 3-Phospho-D-glyceroyl phosphate. Reaction R01512 (pgk), as in step 7 of reaction sequence 13.
(5) 3-Phospho-D-glyceroyl phosphate <=> D-Glyceraldehyde 3-phosphate. Reaction R01061 (gap, CLM71_12865), as in step 6 of reaction sequence 13.
(6) D-Glyceraldehyde 3-phosphate <=> Glycerone phosphate. Reaction R01015 (CLM71_23040), as in step 5 of reaction sequence 13.
(7) Glycerone phosphate + D-Glyceraldehyde 3-phosphate <=> D-Fructose 1,6-bisphosphate. Reaction R01068 (CLM71_12385, CLM71_19170, CLM71_17520), as in step 4 of reaction sequence 13.
(8) D-Fructose 1,6-bisphosphate <=> D-Fructose 6-phosphate. D-Fructose 1,6-bisphosphate + H2O <=> D-Fructose 6-phosphate + Orthophosphate (R00762, EC 3.1.3.11). Catalysed by fructose-1,6-bisphosphatase II: glpX (CLM71_23015); fructose-1,6-bisphosphatase I: CLM71_01900.

## Reaction sequence 24
(1) Benzoate <=> (1R,6S)-1,6-Dihydroxycyclohexa-2,4-diene-1-carboxylate. Benzoate + NADH + H+ + Oxygen <=> (1R,6S)-1,6-Dihydroxycyclohexa-2,4-diene-1-carboxylate + NAD+ (R05621, EC 1.14.12.10). Catalysed by benzoate/toluate 1,2-dioxygenase subunit alpha: CLM71_14580; benzoate/toluate 1,2-dioxygenase subunit beta: benB (CLM71_14585); benzoate/toluate 1,2-dioxygenase reductase component: CLM71_14590.
(2) (1R,6S)-1,6-Dihydroxycyclohexa-2,4-diene-1-carboxylate <=> Catechol. (1R,6S)-1,6-Dihydroxycyclohexa-2,4-diene-1-carboxylate + NAD+ <=> Catechol + NADH + CO2 + H+ (R00813, EC 1.3.1.25). Catalysed by dihydroxycyclohexadiene carboxylate dehydrogenase: benD (CLM71_14595).
(3) New starting compound: Toluate <=> cis-1,2-Dihydroxy-4-methylcyclohexa-3,5-diene-1-carboxylate. Toluate + Oxygen + NADH + H+ <=> cis-1,2-Dihydroxy-4-methylcyclohexa-3,5-diene-1-carboxylate + NAD+ (R05290, EC 1.14.12.-). Catalysed by benzoate/toluate 1,2-dioxygenase subunit alpha: CLM71_14580; benzoate/toluate 1,2-dioxygenase subunit beta: benB; benzoate/toluate 1,2-dioxygenase reductase component: CLM71_14590.
(4) cis-1,2-Dihydroxy-4-methylcyclohexa-3,5-diene-1-carboxylate <=> 4-Methylcatechol. cis-1,2-Dihydroxy-4-methylcyclohexa-3,5-diene-1-carboxylate + NAD+ <=> 4-Methylcatechol + CO2 + NADH + H+ (R05292, EC 1.3.1.67). Catalysed by dihydroxycyclohexadiene carboxylate dehydrogenase: benD.
(5) New starting compound: o-Toluate <=> 1,2-Dihydroxy-6-methylcyclohexa-3,5-dienecarboxylate. o-Toluate + Oxygen + NADH + H+ <=> 1,2-Dihydroxy-6-methylcyclohexa-3,5-dienecarboxylate + NAD+ (R05428, EC 1.14.12.-). Catalysed by benzoate/toluate 1,2-dioxygenase subunit alpha: CLM71_14580; benzoate/toluate 1,2-dioxygenase subunit beta: benB; benzoate/toluate 1,2-dioxygenase reductase component: CLM71_14590.
(6) 1,2-Dihydroxy-6-methylcyclohexa-3,5-dienecarboxylate <=> 2,3-Dihydroxytoluene. 1,2-Dihydroxy-6-methylcyclohexa-3,5-dienecarboxylate + NAD+ <=> 2,3-Dihydroxytoluene + NADH + CO2 + H+ (R05314, EC 1.3.1.68). Catalysed by dihydroxycyclohexadiene carboxylate dehydrogenase: benD.
(7) New starting compound: m-Methylbenzoate <=> 1,6-Dihydroxy-5-methylcyclohexa-2,4-dienecarboxylate. m-Methylbenzoate + NADH + Oxygen + H+ <=> 1,6-Dihydroxy-5-methylcyclohexa-2,4-dienecarboxylate + NAD+ (R05665, EC 1.14.12.-). Catalysed by benzoate/toluate 1,2-dioxygenase subunit alpha: CLM71_14580; benzoate/toluate 1,2-dioxygenase subunit beta: benB; benzoate/toluate 1,2-dioxygenase reductase component: CLM71_14590.
(8) 1,6-Dihydroxy-5-methylcyclohexa-2,4-dienecarboxylate <=> 2,3-Dihydroxytoluene. 1,6-Dihydroxy-5-methylcyclohexa-2,4-dienecarboxylate + NAD+ <=> 2,3-Dihydroxytoluene + CO2 + NADH + H+ (R05309, EC 1.3.1.-). Catalysed by dihydroxycyclohexadiene carboxylate dehydrogenase: benD.

## Reaction sequence 25
(1) L-Glutamyl-tRNA(Glu) <=> (S)-4-Amino-5-oxopentanoate. Reaction R04109 (CLM71_13280), as in step 2 of reaction sequence 9.
(2) (S)-4-Amino-5-oxopentanoate <=> 5-Aminolevulinate. Reaction R02272 (hemL), as in step 3 of reaction sequence 9.
(3) 5-Aminolevulinate <=> Porphobilinogen. Reaction R00036 (CLM71_01235, CLM71_08875), as in step 4 of reaction sequence 9.
(4) Porphobilinogen <=> Hydroxymethylbilane. Reaction R00084 (CLM71_00815), as in step 5 of reaction sequence 9.
(5) Hydroxymethylbilane <=> Uroporphyrinogen III. Reaction R03165 (CLM71_00810), as in step 6 of reaction sequence 9.
(6) Uroporphyrinogen III <=> Precorrin 2. 2 S-Adenosyl-L-methionine + Uroporphyrinogen III <=> 2 S-Adenosyl-L-homocysteine + Precorrin 2 (R03194, EC 2.1.1.107). Catalysed by uroporphyrin-III C-methyltransferase / precorrin-2 dehydrogenase / sirohydrochlorin ferrochelatase: cobA (CLM71_03750), cobA (CLM71_22215); uroporphyrin-III C-methyltransferase: CLM71_00805.
(7) Precorrin 2 <=> Sirohydrochlorin. Precorrin 2 + NAD+ <=> Sirohydrochlorin + NADH + H+ (R03947, EC 1.3.1.76). Catalysed by uroporphyrin-III C-methyltransferase / precorrin-2 dehydrogenase / sirohydrochlorin ferrochelatase: cobA.
(8) Sirohydrochlorin <=> Siroheme. Siroheme + 2 H+ <=> Fe2+ + Sirohydrochlorin (R02864, EC 4.99.1.4). Catalysed by uroporphyrin-III C-methyltransferase / precorrin-2 dehydrogenase / sirohydrochlorin ferrochelatase: cobA.

## Reaction sequence 26
(1) Chorismate <=> 4-Hydroxybenzoate. Reaction R01302 (CLM71_21590), as in step 1 of reaction sequence 18.
(2) 4-Hydroxybenzoate + all-trans-Polyprenyl diphosphate <=> 4-Hydroxy-3-polyprenylbenzoate. Reaction R05000 (ubiA), as in step 2 of reaction sequence 18.
(3) 4-Hydroxy-3-polyprenylbenzoate <=> 2-Polyprenylphenol. Reaction R04985 (CLM71_01250, CLM71_16510), as in step 3 of reaction sequence 18.
(4) 2-Polyprenylphenol <=> 2-Polyprenyl-6-hydroxyphenol. 2-Polyprenylphenol + Prephenate + Acceptor <=> 2-Polyprenyl-6-hydroxyphenol + Phenylpyruvate + CO2 + Reduced acceptor (R13439, EC 1.97.1.15). Catalysed by 2-(all-trans-polyprenyl)phenol 6-hydroxylase (prephenate) UbiU: CLM71_02120; 2-(all-trans-polyprenyl)phenol 6-hydroxylase (prephenate) UbiV: CLM71_02115.
(5) 2-Polyprenyl-6-hydroxyphenol <=> 2-Polyprenyl-6-methoxyphenol. Reaction R08769 (CLM71_16205), as in step 5 of reaction sequence 18.

The pathway described above: Metabolic pathways - Serratia sp. MYb239
KEGG pathway serm01100
